RA6 (SystemsBioinformatics/pub-data): Pentose phosphate pathway
Organism: Pseudomonas putida KT2440
29 reactions and 59 genes.

1. D-glucose:quinone 1-oxidoreductase, EC 1.1.5.9
   D-Glucose + Quinone <-> D-Glucono-1,5-lactone + Hydroquinone (C15603)  (system)
   Genes: PP_1661

2. D-Glucono-1,5-lactone lactonohydrolase, EC 3.1.1.17
   H2O + D-Glucono-1,5-lactone <-> D-Gluconic acid  (system)
   Genes: PP_1170

3. ATP:D-Gluconate 6-phosphotransferase, EC 2.7.1.12
   ATP + D-Gluconic acid <-> ADP + 6-Phospho-D-gluconate  (system)
   Genes: PP_3416

4. 6-phospho-D-gluconate:NADP+ 2-oxidoreductase (decarboxylating), EC 1.1.1.44, 1.1.1.351
   NADP+ + 6-Phospho-D-gluconate <-> NADPH + CO2 + H+ + D-Ribulose 5-phosphate  (system)
   Genes: PP_4043

5. D-ribose-5-phosphate aldose-ketose-isomerase, EC 5.3.1.6
   D-Ribose 5-phosphate <-> D-Ribulose 5-phosphate  (system)
   Genes: PP_5150

6. D-Ribulose-5-phosphate 3-epimerase, EC 5.1.3.1
   D-Ribulose 5-phosphate <-> D-Xylulose 5-phosphate  (system)
   Genes: PP_0415

7. sedoheptulose-7-phosphate:D-glyceraldehyde-3-phosphate glycolaldehyde transferase, EC 2.2.1.1
   D-Glyceraldehyde 3-phosphate + Sedoheptulose 7-phosphate <-> D-Ribose 5-phosphate + D-Xylulose 5-phosphate  (system)
   Genes: PP_4965

8. ATP:D-ribose-5-phosphate diphosphotransferase, EC 2.7.6.1
   ATP + D-Ribose 5-phosphate <-> AMP + 5-Phospho-alpha-D-ribose 1-diphosphate  (system)
   Genes: PP_0722 or PP_2744

9. ATP:D-ribose 5-phosphotransferase, EC 2.7.1.15
   ATP + D-Ribose <-> ADP + D-Ribose 5-phosphate  (system)
   Genes: PP_2458

10. D-Ribose 1,5-phosphomutase, EC 5.4.2.2, 5.4.2.7
   alpha-D-Ribose 1-phosphate <-> D-Ribose 5-phosphate  (system)
   Genes: PP_3578 or PP_5288 or PP_1777

11. beta-D-Fructose 6-phosphate:D-glyceraldehyde-3-phosphate glycolaldehyde transferase, EC 2.2.1.1
   D-Glyceraldehyde 3-phosphate + beta-D-Fructose 6-phosphate <-> D-Xylulose 5-phosphate + D-Erythrose 4-phosphate  (system)
   Genes: PP_4965

12. sedoheptulose-7-phosphate:D-glyceraldehyde-3-phosphate glyceronetransferase, EC 2.2.1.2
   D-Glyceraldehyde 3-phosphate + Sedoheptulose 7-phosphate <-> D-Erythrose 4-phosphate + beta-D-Fructose 6-phosphate  (system)
   Genes: PP_2168

13. 6-phospho-D-gluconate:NAD+ 2-oxidoreductase (decarboxylating), EC 1.1.1.343, 1.1.1.351
   NAD+ + 6-Phospho-D-gluconate <-> NADH + CO2 + H+ + D-Ribulose 5-phosphate  (system)
   Genes: PP_4043

14. 6-Phospho-2-dehydro-D-gluconate:NAD+ 2-oxidoreductase, EC 1.1.1.43
   NAD+ + 6-Phospho-D-gluconate <-> NADH + H+ + 6-Phospho-2-dehydro-D-gluconate  (system)
   Genes: PP_3376 or PP_1261

15. 6-phospho-D-gluconate:NADP+ 2-oxidoreductase, EC 1.1.1.43
   NADP+ + 6-Phospho-D-gluconate <-> NADPH + H+ + 6-Phospho-2-dehydro-D-gluconate  (system)
   Genes: PP_3376 or PP_1261

16. 6-Phospho-D-glucono-1,5-lactone lactonohydrolase, EC 3.1.1.31
   H2O + D-Glucono-1,5-lactone 6-phosphate <-> 6-Phospho-D-gluconate  (system)
   Genes: PP_1023 or PP_2021

17. 6-Phospho-D-gluconate hydro-lyase(2-dehydro-3-deoxy-6-phospho-D-gluconate-forming), EC 4.2.1.12
   6-Phospho-D-gluconate <-> H2O + 2-Dehydro-3-deoxy-6-phospho-D-gluconate  (system)
   Genes: PP_1010

18. ATP:2-dehydro-3-deoxy-D-gluconate 6-phosphotransferase, EC 2.7.1.45, 2.7.1.178
   ATP + 2-Dehydro-3-deoxy-D-gluconate <-> ADP + 2-Dehydro-3-deoxy-6-phospho-D-gluconate  (system)
   Genes: PP_3378

19. 2-dehydro-3-deoxy-6-phospho-D-gluconate D-glyceraldehyde-3-phosphate-lyase (pyruvate-forming), EC 4.1.2.14, 4.1.2.55
   2-Dehydro-3-deoxy-6-phospho-D-gluconate <-> Pyruvate + D-Glyceraldehyde 3-phosphate  (system)
   Genes: PP_1024

20. D-gluconate:NADP+ 2-oxidoreductase, EC 1.1.1.215
   NADP+ + D-Gluconic acid <-> NADPH + H+ + 2-Keto-D-gluconic acid  (system)
   Genes: PP_3376 or PP_1261 or PP_4316

21. D-Gluconate:(acceptor) 2-oxidoreductase, EC 1.1.99.3
   FAD + D-Gluconic acid <-> FADH2 + 2-Keto-D-gluconic acid  (system)
   Genes: PP_3383 or PP_3384

22. beta-D-Glucose:NAD+ 1-oxoreductase, EC 1.1.1.47
   NAD+ + beta-D-Glucose <-> NADH + H+ + D-Glucono-1,5-lactone  (system)
   Genes: PP_1914 or PP_2783 or PP_1946 or PP_1953 or PP_1852 or PP_3926 or PP_3073 or PP_2794 or PP_1817 or PP_2002 or PP_2784 or PP_2723 or PP_3547 or PP_1951 or PP_2503 or PP_2175 or PP_2214 or PP_1708 or PP_2540 or PP_1745 or PP_2711 or PP_2989 or PP_3972 or PP_1763 or PP_2881 or PP_1274 or PP_2737

23. beta-D-Glucose:NADP+ 1-oxoreductase, EC 1.1.1.47
   NADP+ + beta-D-Glucose <-> NADPH + H+ + D-Glucono-1,5-lactone  (system)
   Genes: PP_1914 or PP_2783 or PP_1946 or PP_1953 or PP_1852 or PP_3926 or PP_3073 or PP_2794 or PP_1817 or PP_2002 or PP_2784 or PP_2723 or PP_3547 or PP_1951 or PP_2503 or PP_2175 or PP_2214 or PP_1708 or PP_2540 or PP_1745 or PP_2711 or PP_2989 or PP_3972 or PP_1763 or PP_2881 or PP_1274 or PP_2737

24. D-glucose:ubiquinone oxidoreductase, EC 1.1.5.2
   D-Glucose + Ubiquinone <-> D-Glucono-1,5-lactone + Ubiquinol  (system)
   Genes: PP_1444 or PP_3569

25. beta-D-glucose-6-phosphate:NADP+ 1-oxoreductase, EC 1.1.1.49, 1.1.1.363
   NADP+ + beta-D-Glucose 6-phosphate <-> NADPH + H+ + D-Glucono-1,5-lactone 6-phosphate  (system)
   Genes: PP_5351 or PP_4042 or PP_1022

26. beta-D-glucose-6-phosphate:NAD+ 1-oxidoreductase, EC 1.1.1.363, 1.1.1.388
   NAD+ + beta-D-Glucose 6-phosphate <-> NADH + H+ + D-Glucono-1,5-lactone 6-phosphate  (system)
   Genes: PP_5351 or PP_4042 or PP_1022

27. Deoxyribokinase, EC 2.7.1.15
   ADP + 2-Deoxy-D-ribose 5-phosphate <-> ATP + Deoxyribose  (system)
   Genes: PP_2458

28. ATP:ribose-1,5-bisphosphate phosphotransferase, EC 2.7.4.23
   ATP + D-Ribose 1,5-bisphosphate -> ADP + 5-Phospho-alpha-D-ribose 1-diphosphate  (system)
   Genes: PP_4469

29. ATP:(R)-glycerate 2-phosphotransferase, EC 2.7.1.165
   ATP + D-Glycerate <-> ADP + 2-Phospho-D-glycerate  (system)
   Genes: PP_3178 or PP_4300

Genes: PP_1661, PP_0722, PP_2744, PP_2458, PP_5150, PP_3578, PP_5288, PP_1777, PP_1170, PP_1914, PP_2783, PP_1946, PP_1953, PP_1852, PP_3926, PP_3073, PP_2794, PP_1817, PP_2002, PP_2784, PP_2723, PP_3547, PP_1951, PP_2503, PP_2175, PP_2214, PP_1708, PP_2540, PP_1745, PP_2711, PP_2989, PP_3972, PP_1763, PP_2881, PP_1274, PP_2737, PP_4043, PP_0415, PP_3378, PP_4965, PP_3416, PP_3376, PP_1261, PP_4316, PP_3383, PP_3384, PP_2168, PP_1023, PP_2021, PP_1010, PP_5351, PP_4042, PP_1022, PP_1024, PP_1444, PP_3569, PP_4469, PP_3178, PP_4300